One subsystem of AGORA 1.03 Bacillus sonorensis L12, a genome-scale metabolic model of Bacillus sonorensis L12: 19 reactions and 26 genes.

1. aldehyde dehydrogenase (aminoacetaldehyde, nad[c])
   Aminoacetaldehyde + H2O + NAD+ <=> Glycine + 2 H+ + NADH  (cytosol)
   Genes: g.31657.CDS.1804 or g.31657.CDS.507

2. 2-Oxogluterate synthase
   CO2 + NADH + Succinyl-CoA => 2-Oxoglutarate + CoA + NAD+  (cytosol)
   Genes: 1274524.3.peg.239 or 1274524.3.peg.240

3. alcohol dehydrogenase (glycerol), EC 1.1.1.21, 1.1.1.72
   D-Glyceraldehyde + H+ + NADH <=> Glycerol + NAD+  (cytosol)
   Genes: g.31657.CDS.4300 or g.31657.CDS.702 or g.31657.CDS.916 or g.31657.CDS.1037

4. alcohol dehydrogenase (butanol), EC 1.1.1, 1.1.1.-
   butanol + NAD+ <=> Butanal + H+ + NADH  (cytosol)
   Genes: (g.31657.CDS.3823 or g.31657.CDS.3369) and unknown gene

5. S lactate acetaldehyde lyase formate forming, irreversible
   (S)-lactate => acetaldehyde + Formate  (cytosol)
   Genes: g.31657.CDS.4694

6. acetaldehyde dehydrogenase (acetylating), EC 1.2.1.10
   acetaldehyde + CoA + NAD+ <=> Acetyl-CoA + H+ + NADH  (cytosol)
   Genes: g.31657.CDS.4300

7. Acetyl-CoA:carbon-dioxide ligase (ADP-forming)
   Acetyl-CoA + Carboxybiotin-carboxyl-carrier protein => Holocarboxylase (biotin covalent bound to Lys residue of apoC) + Malonyl-CoA  (cytosol)
   Genes: (g.31657.CDS.2323 or g.31657.CDS.998) and (g.31657.CDS.2637 or g.31657.CDS.998)

8. phosphotransacetylase, EC 2.3.1.8
   Acetyl-CoA + phosphate <=> Acetyl phosphate + CoA  (cytosol)
   Genes: g.31657.CDS.3783

9. acetate kinase, EC 2.7.2.1, 2.7.2.15
   acetate + ATP <=> Acetyl phosphate + ADP  (cytosol)
   Genes: g.31657.CDS.2199

10. acylphosphatase (2), EC 3.6.1.7
   Acetyl phosphate + H2O => acetate + H+ + phosphate  (cytosol)
   Genes: g.31657.CDS.1265

11. Pyrophosphate:acetate phosphotransferase
   acetate + Diphosphate => Acetyl phosphate + phosphate  (cytosol)
   Genes: g.31657.CDS.4743 or g.31657.CDS.846

12. L-Lactate dehydrogenase (ubiquinone), EC 1.1.2.3
   (S)-lactate + Ubiquinone-8 => pyruvate + Ubiquinol-8  (cytosol)
   Genes: g.31657.CDS.4529

13. L-Lactate dehydrogenase, reversible
   2 Ferricytochrome c + (S)-lactate <=> 2 Ferrocytochrome C + 2 H+ + pyruvate  (cytosol)
   Genes: g.31657.CDS.4529

14. pyruvate formate lyase, EC 2.3.1.54
   CoA + pyruvate => Acetyl-CoA + Formate  (cytosol)
   Genes: g.31657.CDS.1151 or g.31657.CDS.1912

15. pyruvate oxidase
   H2O + pyruvate + Ubiquinone-8 => acetate + CO2 + Ubiquinol-8  (cytosol)
   Genes: g.31657.CDS.3267

16. L-Lactate dehydrogenase (menaquinone), EC 1.1.2.3
   (S)-lactate + Menaquinone 8 => Menaquinol 8 + pyruvate  (cytosol)
   Genes: g.31657.CDS.4529

17. Malic Enzyme (NADP), EC 1.1.1.40
   (S)-malate(2-) + NADP+ => CO2 + NADPH + pyruvate  (cytosol)
   Genes: g.31657.CDS.2646

18. Methylglyoxal Synthase, EC 4.2.3.3
   Dihydroxyacetone phosphate => methylglyoxal + phosphate  (cytosol)
   Genes: g.31657.CDS.841

19. Lactoylglutathione Lyase, EC 4.4.1.5
   Reduced glutathione + methylglyoxal => (R)-S-lactoylglutathionate(1-)  (cytosol)
   Genes: g.31657.CDS.1734

Subsystem: Pyruvate metabolism